Gut microbiome atlas model msp_0308: Porphyrin and chlorophyll metabolism
Organism: [Clostridium] saccharolyticum 2 (metagenomic species pangenome msp_0308)
46 reactions.
The model file names no subsystems; reactions are grouped by the subsystem or pathway that their identifiers have in BiGG, VMH, KEGG or MetaCyc, so a group may be only a fragment of its pathway.

reaction | equation | compartment | EC | gene rule | PMID
5-Aminolevulinate hydro-lyase(adding 5-aminolevulinate and | 2 5-Aminolevulinate → 2 H2O + H+ + Porphobilinogen | cytosol | 4.2.1.24 | - | -
Porphobilinogen ammonia-lyase (polymerizing) | H2O + 4 Porphobilinogen → 4 NH3 + Hydroxymethylbilane | cytosol | 2.5.1.61, 4.3.1.8 | - | -
Hydroxymethylbilane hydro-lyase(cyclizing) | Hydroxymethylbilane ⇌ H2O + UroporphyrinogenIII | cytosol | 4.2.1.75 | - | -
S-Adenosyl-L-methionine:uroporphyrin-III C-methyltransferase | 2 S-Adenosyl-L-methionine + UroporphyrinogenIII ⇌ 2 S-Adenosyl-homocysteine + 2 H+ + Precorrin 2 | cytosol | 2.1.1.107 | - | -
S-Adenosyl-L-methionine:precorrin-4 C20-methyltransferase | S-Adenosyl-L-methionine + H+ + Precorrin 2 ⇌ S-Adenosyl-homocysteine + Precorrin 3A | cytosol | 2.1.1.130 | - | -
S-Adenosyl-L-methionine:1-precorrin-6Y C5,15-methyltransferase | 2 S-Adenosyl-L-methionine + Precorrin 6B ⇌ CO2 + 2 S-Adenosyl-homocysteine + 2 H+ + Precorrin 8 | cytosol | 2.1.1.132 | - | -
S-Adenosyl-L-methionine:precorrin-3B C17-methyltransferase | S-Adenosyl-L-methionine + Precorrin 3B ⇌ S-Adenosyl-homocysteine + 2 H+ + Precorrin 4 | cytosol | 2.1.1.131 | - | -
S-adenosyl-L-methionine:precorrin-4 C11 methyltransferase | S-Adenosyl-L-methionine + Precorrin 4 ⇌ S-Adenosyl-homocysteine + H+ + Precorrin 5 | cytosol | 2.1.1.133 | - | -
precorrin-3B C17-methyltransferase | S-Adenosyl-L-methionine + Cobalt-precorrin 3 ⇌ S-Adenosyl-homocysteine + H+ + Cobalt-precorrin 4 | cytosol | 2.1.1.131 | - | -
cobalt-precorrin-4 methyltransferase | S-Adenosyl-L-methionine + Cobalt-precorrin 4 ⇌ S-Adenosyl-homocysteine + Cobalt-precorrin 5 | cytosol | 2.1.1.133 | - | -
rxn07587 | S-Adenosyl-homocysteine + H+ + Cobalt-precorrin 6 → S-Adenosyl-L-methionine + Cobalt-precorrin 5B | cytosol | 2.1.1.195 | - | -
coproporphyrinogen-III:S-adenosyl-L-methionine | 2 S-Adenosyl-L-methionine + CoproporphyrinogenIII ⇌ 2 CO2 + 2 L-Methionine + ProtoporphyrinogenIX + 2 5'-Deoxyadenosine | cytosol | 1.3.99.22 | - | -
S-adenosyl-L-methionine:cobalt-factor-II C20-methyltransferase | S-Adenosyl-L-methionine + Cobalt-precorrin 2 ⇌ S-Adenosyl-homocysteine + Cobalt-factor III | cytosol | 2.1.1.151 | - | -
rxn07588 | S-Adenosyl-homocysteine + H+ + Cobalt-precorrin 7 → S-Adenosyl-L-methionine + Cobalt-precorrin 6B | cytosol | 2.1.1.-, 2.1.1.132 | - | -
precorrin-6A reductase | NADPH + H+ + Cobalt-precorrin 6 ⇌ NADP + Cobalt-precorrin 6B | cytosol | 1.3.1.54 | - | -
rxn07586 | H+ + Acetaldehyde + Cobalt-precorrin 5B → H2O + Cobalt-precorrin 5 | cytosol | 3.7.1.12 | - | -
Precorrin 8X 11,12-methylmutase | H+ + Precorrin 8 ⇌ Hydrogenobyrinate | cytosol | 5.4.1.2 | - | -
rxn06887 | 2 H2O + 2 ATP + 2 L-Glutamine + Hydrogenobyrinate ⇌ 2 ADP + 2 Phosphate + 2 L-Glutamate + 2 H+ + Hydrogenobyrinate diamide | cytosol | 6.3.5.9 | - | -
adenosylcobyric acid synthase (glutamine-hydrolysing) | 4 H2O + 4 ATP + 4 L-Glutamine + Adenosyl cobyrinate diamide ⇌ 4 ADP + 4 Phosphate + 4 L-Glutamate + 4 H+ + Adenosylcobyric acid | cytosol | 6.3.5.10 | - | -
L-Glutamate:tRNA(Glu) ligase (AMP-forming) | ATP + L-Glutamate + H+ + tRNA-Glu → PPi + AMP + L-Glutamyl-tRNA-Glu | cytosol | 6.1.1.17, 6.1.1.24 | - | -
L-glutamate-semialdehyde: NADP+ | NADPH + H+ + L-Glutamyl-tRNA-Glu ⇌ NADP + L-Glutamate1-semialdehyde + tRNA-Glu | cytosol | 1.2.1.70 | - | -
(S)-4-Amino-5-oxopentanoate 4,5-aminomutase | 5-Aminolevulinate ⇌ L-Glutamate1-semialdehyde | cytosol | 5.4.3.8 | - | -
rxn06979 | 2 H2O + 2 ATP + 2 L-Glutamine + Cobyrinate ⇌ 2 ADP + 2 Phosphate + 2 L-Glutamate + 2 H+ + Cob(II)yrinate diamide | cytosol | 6.3.1.- | - | -
adenosylcobyric acid:(R)-1-aminopropan-2-yl phosphate ligase | ATP + (R)-1-Aminopropan-2-yl phosphate + Adenosylcobyric acid ⇌ ADP + Phosphate + 2 H+ + Adenosyl cobinamide phosphate | cytosol | 6.3.1.10 | - | -
Adenosyl cobinamide kinase | ADP + H+ + Adenosyl cobinamide phosphate → ATP + Adenosyl cobinamide | cytosol | 2.7.1.156 | - | -
ATP:cobinamide Cobeta-adenosyltransferase | Triphosphate + Adenosyl cobinamide → ATP + Cobinamide | cytosol | 2.5.1.17 | - | -
adenosylcobyric acid:(R)-1-aminopropan-2-ol ligase (ADP-forming) | ADP + Phosphate + H+ + Adenosyl cobinamide → ATP + 1-Aminopropan-2-ol + Adenosylcobyric acid | cytosol | 6.3.1.10 | - | -
Adenosyl cobinamide phosphate guanyltransferase | GTP + H+ + Adenosyl cobinamide phosphate ⇌ PPi + Adenosylcobinamide-GDP | cytosol | 2.7.7.62 | - | -
Adenosylcobalamin 5'-phosphate synthase | alpha-Ribazole + Adenosylcobinamide-GDP ⇌ GMP + Calomide | cytosol | 2.7.8.26 | - | -
cob(I)alamin adenosyltransferase | ATP + Cbl ⇌ Calomide + Triphosphate | cytosol | 2.5.1.17 | - | -
ATP:cob(I)yrinic acid-a,c-diamide Cobeta-adenosyltransferase | Triphosphate + Adenosyl cobyrinate diamide → ATP + Cob(I)yrinate diamide | cytosol | 2.5.1.17 | - | -
rxn04413 | GDP + H+ + Adenosyl cobinamide phosphate → GTP + Adenosyl cobinamide | cytosol | 2.7.1.156 | - | -
Uroporphyrinogen-III carboxy-lyase | 4 H+ + UroporphyrinogenIII ⇌ 4 CO2 + CoproporphyrinogenIII | cytosol | 4.1.1.37 | - | -
Coproporphyrinogen:oxygen oxidoreductase(decarboxylating) | O2 + 2 H+ + CoproporphyrinogenIII → 2 H2O + 2 CO2 + ProtoporphyrinogenIX | cytosol | 1.3.3.3 | - | -
S-Adenosyl-L-methionine:uroporphyrin-III C-methyltransferase | 2 H+ + Siroheme → Sirohydrochlorin + Fe2+ | cytosol | 4.99.1.4 | - | -
S-Adenosyl-L-methionine:uroporphyrin-III C-methyltransferase | NADH + H+ + Sirohydrochlorin → NAD + Precorrin 2 | cytosol | 1.3.1.76, 2.1.1.107 | - | -
Fe(II):oxygen oxidoreductase | O2 + 4 H+ + 4 Fe2+ → 2 H2O + 4 fe3 | cytosol | 1.16.3.1 | - | -
Protoporphyrin ferro-lyase | Protoporphyrin + Fe2+ → Heme + 2 H+ | cytosol | 4.99.1.1 | - | -
Mg-protoporphyrin IX magnesium-lyase | H2O + ATP + Mg + Protoporphyrin ⇌ ADP + Phosphate + 3 H+ + Mg-protoporphyrin IX | cytosol | 6.6.1.1 | - | -
Nicotinate-nucleotide:dimethylbenzimidazole | Nicotinate ribonucleotide + Dimethylbenzimidazole ⇌ H+ + Niacin + alpha-Ribazole 5'-phosphate | cytosol | 2.4.2.21 | - | -
alpha-ribazole 5-phosphate phosphatase | H2O + alpha-Ribazole 5'-phosphate → Phosphate + H+ + alpha-Ribazole | cytosol | 3.1.3.73 | - | -
Uroporphyrinogen I carboxy-lyase | 4 H+ + UroporphyrinogenI ⇌ 4 CO2 + CoproporphyrinogenI | cytosol | 4.1.1.37 | - | -
precorrin-6Y:NADP+ oxidoreductase | NADP + Precorrin 6B ⇌ NADPH + H+ + Precorrin 6A | cytosol | 1.3.1.54 | - | -
sirohydrochlorin cobalt-lyase | Cobalt-precorrin 2 → 2 H+ + Co2+ + Sirohydrochlorin | cytosol | 4.99.1.3 | - | -
precorrin-8X methylmutase | Cobalt-precorrin 8 ⇌ Cobyrinate | cytosol | 5.4.1.2 | - | -
L-threonine-O-3-phosphate carboxy-lyase | H+ + L-Threonine phosphate → CO2 + (R)-1-Aminopropan-2-yl phosphate | cytosol | 4.1.1.81 | - | -